One subsystem of bin32.mdl (vicru93/Community-scale-metabolic-modelling-in-AD), a genome-scale metabolic model of an organism or community that the file does not name: 6 reactions.
The model file names no subsystems; reactions are grouped by the subsystem or pathway that their identifiers have in BiGG, VMH, KEGG or MetaCyc, so a group may be only a fragment of its pathway.

1. O-Succinylbenzoyl-CoA 1,4-dihydroxy-2-naphthoate-lyase, EC 4.1.3.36
   Succinylbenzoyl-CoA → CoA + 1-4-Dihydroxy-2-naphthoate  (cytosol)

2. 2-octaprenyl-6-methoxyphenol hydroxylase (anaerobic)
   2-Octaprenyl-6-methoxyphenol + 3 H2O + 2 ATP + NAD → 2-Octaprenyl-6-methoxy-1,4-benzoquinol + NADH + 2 ADP + 2 Phosphate + 3 H+  (cytosol)

3. protoporphyrinogen oxidase (anaerobic), EC 1.3.3.4
   ProtoporphyrinogenIX + 3 Fumarate → Protoporphyrin + 3 Succinate  (cytosol)

4. S-adenosylmethione:2-demethylmenaquinone methyltransferase
   S-Adenosyl-L-methionine + 2-Demethylmenaquinone 8 → S-Adenosyl-homocysteine + H+ + Menaquinone 8  (cytosol)

5. 2-Octaprenyl-3-methyl-6-methoxy-1,4-benzoquinol hydroxylase (anaerobic)
   2-Octaprenyl3-methyl-6-methoxy- 1,4-benzoquinol + 3 H2O + 2 ATP + NAD → NADH + 2 ADP + 2 Phosphate + 3 H+ + 2-Octaprenyl-3-methyl-5-hydroxy-6-methoxy-1,4-benzoquinol  (cytosol)

6. 2-Octaprenylphenol hydroxylase (anaerobic)
   3 H2O + 2 ATP + NAD + 2-Octaprenylphenol → NADH + 2 ADP + 2 Phosphate + 3 H+ + 2-Octaprenyl-6-hydroxyphenol  (cytosol)

Subsystem: Cofactor and Prosthetic Group Biosynthesis